One subsystem of 1496.2543.PATRIC.KEGGprot.bhi (csbl/cdifficile_diet_interactions), a genome-scale metabolic model of an organism or community that the file does not name: 5 reactions and 7 genes.
The model file names no subsystems; reactions are grouped by the subsystem or pathway that their identifiers have in BiGG, VMH, KEGG or MetaCyc, so a group may be only a fragment of its pathway.
Gene identifiers with a prefix, such as pfu:PF0075, appear to be sequence matches in KEGG and can belong to other species.

reaction | equation | compartment | EC | gene rule | PMID
3,4-Dihydroxyphenylglycolaldehyde Reductase | 3,4-Dihydroxymandelaldehyde + NADH + H+ <=> 3,4-Dihydroxyphenylethyleneglycol + NAD | cytosol | 1.1.1.1 | pfu:PF0075 or cdc:CD196_2753 or cdc:CD196_0353 or toc:Toce_0214 or pdc:CDIF630_03291 | -
3-Fumarylpyruvate Fumarylhydrolase | 3-Fumarylpyruvate + H2O => Pyruvate + H+ + Fumarate | cytosol | 3.7.1.-, 3.7.1.20, 3.7.1.5 | aqt:FN924_17550 or gej:A0V43_04730 | -
Homogentisate:oxygen 1,2-oxidoreductase (decyclizing) | O2 + Homogentisate => 4-Maleylacetoacetate + H+ | cytosol | 1.13.11.5 | - | -
4-Maleylacetoacetate cis-trans-isomerase | 4-Maleylacetoacetate <=> Fumarylacetoacetate | cytosol | 5.2.1.2 | - | -
4-Fumarylacetoacetate Fumarylhydrolase | Fumarylacetoacetate + H2O => H+ + Fumarate + Acetoacetate | cytosol | 3.7.1.2 | - | -

Subsystem: Tyrosine metabolism